AAA044O16Balanced (celawson87/reverseEcology): Peptidoglycan Biosynthesis|Peptidoglycan Biosynthesis 2
Organism: an organism or community that the file does not name
4 reactions and 3 genes.

1. UDP-N-acetylmuramate:L-alanine ligase (ADP-forming), EC 6.3.2.8
   ATP + L-Alanine + UDP-MurNAc => ADP + H+ + Phosphate + UDP-N-acetylmuramoyl-L-alanine  (cytoplasm)
   Genes: AAA044O16_AnnotatedGenome.CDS.1391

2. UDP-N-acetylglucosamine-N-acetylmuramyl-(pentapeptide)pyrophosphoryl-undecaprenol N-acetylglucosamine transferase, EC 2.4.1.227
   UDP-N-acetylglucosamine + MurAc(oyl-L-Ala-D-gamma-Glu-L-Lys-D-Ala-D-Ala)-diphospho- undecaprenol <=> UDP + Undecaprenyl-diphospho-N-acetylmuramoyl-(N-acetylglucosamine)-L-alanyl-gamma-D-glutamyl-L-lysyl-D-alanyl-D-alanine  (cytoplasm)
   Genes: AAA044O16_AnnotatedGenome.CDS.1390

3. UDP-N-acetylglucosamine-N-acetylmuramyl-(pentapeptide)pyrophosphoryl-undecaprenol N-acetylglucosamine transferase, EC 2.4.1.227
   UDP-N-acetylglucosamine + Undecaprenyl-diphospho-N-acetylmuramoyl-L-alanyl-D-glutamyl-meso-2-6-diaminopimeloyl-D-alanyl-D-alanine <=> Undecaprenyl-diphospho-N-acetylmuramoyl--N-acetylglucosamine-L-ala-D-glu-meso-2-6-diaminopimeloyl-D-ala-D-ala + UDP  (cytoplasm)
   Genes: AAA044O16_AnnotatedGenome.CDS.1390

4. D-AlanineD-Alanine ligase (ADP-forming), EC 6.3.2.4
   ATP + 2 D-Alanine => ADP + H+ + Phosphate + Ala-Ala  (cytoplasm)
   Genes: AAA044O16_AnnotatedGenome.CDS.2446